Path2Models BMID000000141162: Butanoate metabolism
Organism: Pseudomonas aeruginosa (strain PA7)
29 reactions and 75 genes.
The model assigns no subsystems; reactions are grouped by the KEGG pathway of their KEGG reaction, so a group may be only a fragment of its pathway. Arrows are two-way because the pipeline did not curate directions.

reaction | equation | compartment | EC | gene rule | PMID
MNXR36007_i: R04254 | CoA + poly(3-hydroxybutyrate) <-> (R)-3-hydroxybutanoyl-CoA(4-) | intracellular | 2.3.1.- | PSPA7_5794 or PSPA7_5797 | -
MNXR6494_i: (S)-3-Hydroxybutanoyl-CoA 3-epimerase | (R)-3-hydroxybutanoyl-CoA(4-) <-> (S)-3-hydroxybutanoyl-CoA(4-) | intracellular | 5.1.2.3 | PSPA7_2145 or PSPA7_3568 | -
MNXR2899_i: (S)-3-Hydroxybutanoyl-CoA:NAD+ oxidoreductase | H(+) + NADH(2-) + acetoacetyl-CoA(4-) <-> (S)-3-hydroxybutanoyl-CoA(4-) + NAD(+) | intracellular | 1.1.1.157, 1.1.1.211, 1.1.1.35 | PSPA7_2145 or PSPA7_3568 or PSPA7_1552 or PSPA7_3645 or PSPA7_6172 | -
MNXR1863_i: (S)-3-Hydroxybutanoyl-CoA hydro-lyase | H2O + crotonoyl-CoA(4-) <-> (S)-3-hydroxybutanoyl-CoA(4-) | intracellular | 4.2.1.-, 4.2.1.116, 4.2.1.17, 4.2.1.55 | PSPA7_1700 or PSPA7_2145 or PSPA7_3475 or PSPA7_3560 or PSPA7_3568 or PSPA7_4005 or MetaCyc_GHMY_1551_MONOMER or MetaCyc_GHMY_1700_MONOMER or MetaCyc_GHMY_2264_MONOMER or MetaCyc_GHMY_2314_MONOMER or MetaCyc_GHMY_3475_MONOMER or MetaCyc_GHMY_3560_MONOMER or MetaCyc_GHMY_3644_MONOMER or MetaCyc_GHMY_4005_MONOMER or MetaCyc_GHMY_4362_MONOMER or MetaCyc_GHMY_4774_MONOMER or MetaCyc_GHMY_4775_MONOMER or MetaCyc_GHMY_4898_MONOMER or MetaCyc_GHMY_5712_MONOMER | -
MNXR5688_i: (S)-3-Hydroxybutanoyl-CoA:NADP+ oxidoreductase | H(+) + acetoacetyl-CoA(4-) + NADPH <-> (S)-3-hydroxybutanoyl-CoA(4-) + NADP(+) | intracellular | 1.1.1.157, 1.1.1.35 | PSPA7_1552 or PSPA7_3645 or PSPA7_6172 or PSPA7_2145 or PSPA7_3568 | -
MNXR4910_i: Succinate-semialdehyde:NADP+ oxidoreductase | 2 H(+) + succinate(2-) + NADPH <-> 4-oxobutanoate + H2O + NADP(+) | intracellular | 1.2.1.16, 1.2.1.79 | MetaCyc_GHMY_342_MONOMER or MetaCyc_GHMY_4381_MONOMER | -
MNXR5472_i: R03545 | H(+) + butanal + NADPH <-> butan-1-ol + NADP(+) | intracellular | 1.1.1.- | - | -
MNXR15352_i: R03544 | H(+) + NADH(2-) + butanal <-> butan-1-ol + NAD(+) | intracellular | 1.1.1.- | - | -
MNXR943_i: (R)-3-Hydroxybutanoate:NAD+ oxidoreductase | (R)-3-hydroxybutanoate + NAD(+) <-> H(+) + NADH(2-) + acetoacetate | intracellular | 1.1.1.30 | PSPA7_3286 or MetaCyc_GHMY_3286_MONOMER | -
MNXR2984_i: (S)-3-hydroxy-3-methylglutaryl-CoA acetoacetate-lyase (acetyl-CoA-forming) | acetoacetate + acetyl-CoA(4-) <-> (3S)-3-hydroxy-3-methylglutaryl-CoA(5-) | intracellular | 4.1.3.4 | PSPA7_3278 or MetaCyc_GHMY_3278_MONOMER | -
MNXR3946_i: succinyl-CoA:acetoacetate CoA-transferase | acetoacetate + succinyl-CoA(5-) <-> acetoacetyl-CoA(4-) + succinate(2-) | intracellular | 2.8.3.5 | PSPA7_3294 or PSPA7_3295 | -
MNXR341_i: Acetyl-CoA:acetyl-CoA C-acetyltransferase | CoA + acetoacetyl-CoA(4-) <-> 2 acetyl-CoA(4-) | intracellular | 2.3.1.16, 2.3.1.9 | PSPA7_1182 or PSPA7_1553 or PSPA7_2683 or PSPA7_3293 or PSPA7_3569 or PSPA7_5507 | -
MNXR59581_i: (E)-Glutaconate CoA-transferase | H(+) + 2-hydroxyglutarate(2-) + acetyl-CoA(4-) <-> acetate + 2-Hydroxyglutaryl-CoA | intracellular | 2.8.3.12 | PSPA7_0312 or PSPA7_0313 | -
MNXR980_i: Butanoyl-CoA:acetate CoA-transferase | acetyl-CoA(4-) + butyrate <-> butanoyl-CoA + acetate | intracellular | 2.8.3.8 | MetaCyc_GHMY_3295_MONOMER | -
MNXR54960_i: Butanoyl-CoA:oxygen 2-oxidoreductase | H(+) + crotonoyl-CoA(4-) + FADH2 <-> H(+) + butanoyl-CoA + FAD | intracellular | 1.3.3.6, 1.3.8.1, 1.3.8.7, 1.3.99.-, 1.3.99.2, 1.3.99.3 | PSPA7_2342 or PSPA7_5757 or PSPA7_2686 or PSPA7_3798 or PSPA7_4192 or PSPA7_4635 or PSPA7_5007 or PSPA7_5729 | -
MNXR410_i: Butanoyl-CoA:(acceptor) 2,3-oxidoreductase | H(+) + NADH(2-) + crotonoyl-CoA(4-) <-> butanoyl-CoA + NAD(+) | intracellular | 1.3.1.44, 1.3.8.1, 1.3.99.2 | PSPA7_5757 or PSPA7_2342 or PSPA7_2686 or PSPA7_3798 or PSPA7_4192 or PSPA7_4635 or PSPA7_5007 or PSPA7_5729 | -
MNXR6304_i: butanal:NADP+ oxidoreductase (CoA-acylating) | H(+) + butanoyl-CoA + NADPH <-> butanal + CoA + NADP(+) | intracellular | 1.2.1.10, 1.2.1.57 | - | -
MNXR5668_i: (R,R)-Butane-2,3-diol:NAD+ oxidoreductase | H(+) + NADH(2-) + (R)-acetoin <-> (R,R)-butane-2,3-diol + NAD(+) | intracellular | 1.1.1.4 | MetaCyc_GHMY_934_MONOMER | -
MNXR7182_i: (S,S)-butane-2,3-diol:NAD+ oxidoreductase | H(+) + NADH(2-) + (S)-acetoin <-> (S,S)-butane-2,3-diol + NAD(+) | intracellular | 1.1.1.4, 1.1.1.76 | MetaCyc_GHMY_934_MONOMER | -
MNXR4909_i: Succinate-semialdehyde:NAD+ oxidoreductase | 2 H(+) + NADH(2-) + succinate(2-) <-> 4-oxobutanoate + H2O + NAD(+) | intracellular | 1.2.1.16, 1.2.1.24 | - | -
MNXR30569_i: 4-aminobutanoate:2-oxoglutarate aminotransferase | 4-oxobutanoate + L-glutamate <-> 4-aminobutanoate + 2-oxoglutarate | intracellular | 2.6.1.19 | MetaCyc_GHMY_344_MONOMER | -
MNXR4175_i: Acetyl-CoA:formate C-acetyltransferase | CoA + pyruvate <-> acetyl-CoA(4-) + formate | intracellular | 1.97.1.4, 2.3.1.54 | PSPA7_0935 or PSPA7_0936 or PSPA7_0937 or PSPA7_1709 or PSPA7_1710 or PSPA7_1711 or PSPA7_2991 or PSPA7_3687 or PSPA7_5751 or PSPA7_5752 | -
MNXR56605_i: pyruvate:ferredoxin 2-oxidoreductase (CoA-acetylating) | H(+) + CO(2) + reduced ferredoxin + acetyl-CoA(4-) <-> CoA + oxidized ferredoxin + pyruvate | intracellular | 1.2.7.-, 1.2.7.1 | PSPA7_0935 or PSPA7_0936 or PSPA7_0937 or PSPA7_1709 or PSPA7_1710 or PSPA7_1711 or PSPA7_2991 or PSPA7_3687 or PSPA7_5751 or PSPA7_5752 | -
MNXR392_i: pyruvate:pyruvate acetaldehydetransferase (decarboxylating) | H(+) + 2 pyruvate <-> CO(2) + 2-acetyllactate | intracellular | 2.2.1.6, 4.1.3.18 | PSPA7_0913 or PSPA7_3250 or PSPA7_3922 or PSPA7_5409 or PSPA7_5410 or MetaCyc_GHMY_913_MONOMER or MetaCyc_GHMY_5408_MONOMER or MetaCyc_GHMY_5409_MONOMER | -
MNXR8533_i: Glutaconyl-1-CoA carboxy-lyase | H(+) + trans-glutaconyl-CoA <-> CO(2) + crotonoyl-CoA(4-) | intracellular | 1.3.8.6, 4.1.1.70 | MetaCyc_GHMY_549_MONOMER | -
MNXR154_i: (3R)-3-Hydroxybutanoyl-CoA hydro-lyase | H2O + crotonoyl-CoA(4-) <-> (R)-3-hydroxybutanoyl-CoA(4-) | intracellular | 1.1.1.36, 4.2.1.55 | - | -
MNXR302_i: Acetoacetate:CoA ligase (AMP-forming) | diphosphate(3-) + acetoacetyl-CoA(4-) + AMP <-> CoA + acetoacetate + ATP | intracellular | 6.2.1.16 | PSPA7_3297 | -
MNXR35686_i: Succinate:ubiquinone oxidoreductase | succinate(2-) + Ubiquinone <-> Ubiquinol + fumarate(2-) | intracellular | 1.3.5.1 | PSPA7_3690 or PSPA7_3691 or PSPA7_3692 or PSPA7_3693 | -
MNXR3385_i: Maleate cis-trans-isomerase | fumarate(2-) <-> maleate(2-) | intracellular | 5.2.1.1 | - | -

Genes: PSPA7_2342, PSPA7_5757, PSPA7_2686, PSPA7_3798, PSPA7_4192, PSPA7_4635, PSPA7_5007, PSPA7_5729, PSPA7_2145, PSPA7_3568, PSPA7_1552, PSPA7_3645, PSPA7_6172, PSPA7_1700, PSPA7_3475, PSPA7_3560, PSPA7_4005, MetaCyc_GHMY_1551_MONOMER, MetaCyc_GHMY_1700_MONOMER, MetaCyc_GHMY_2264_MONOMER, MetaCyc_GHMY_2314_MONOMER, MetaCyc_GHMY_3475_MONOMER, MetaCyc_GHMY_3560_MONOMER, MetaCyc_GHMY_3644_MONOMER, MetaCyc_GHMY_4005_MONOMER, MetaCyc_GHMY_4362_MONOMER, MetaCyc_GHMY_4774_MONOMER, MetaCyc_GHMY_4775_MONOMER, MetaCyc_GHMY_4898_MONOMER, MetaCyc_GHMY_5712_MONOMER, PSPA7_1182, PSPA7_1553, PSPA7_2683, PSPA7_3293, PSPA7_3569, PSPA7_5507, PSPA7_3278, MetaCyc_GHMY_3278_MONOMER, PSPA7_3286, MetaCyc_GHMY_3286_MONOMER, PSPA7_3294, PSPA7_3295, PSPA7_0913, PSPA7_3250, PSPA7_3922, PSPA7_5409, PSPA7_5410, MetaCyc_GHMY_913_MONOMER, MetaCyc_GHMY_5408_MONOMER, MetaCyc_GHMY_5409_MONOMER, PSPA7_3297, PSPA7_5794, PSPA7_5797, PSPA7_0312, PSPA7_0313, PSPA7_0935, PSPA7_0936, PSPA7_0937, PSPA7_1709, PSPA7_1710, PSPA7_1711, PSPA7_2991, PSPA7_3687, PSPA7_5751, PSPA7_5752, PSPA7_3690, PSPA7_3691, PSPA7_3692, PSPA7_3693, MetaCyc_GHMY_342_MONOMER, MetaCyc_GHMY_4381_MONOMER, MetaCyc_GHMY_3295_MONOMER, MetaCyc_GHMY_934_MONOMER, MetaCyc_GHMY_344_MONOMER, MetaCyc_GHMY_549_MONOMER